# Cardiolipin Biosynthesis CL(i-13:0/a-13:0/18:2(9Z,11Z)/i-20:0) (SMP0055276, PW056193)

Organism: Homo sapiens
Category: Disease

## Reactions
1. NADH + Dihydroxyacetone phosphate + Hydrogen Ion => NAD + Glycerol 3-phosphate; catalysed by Glycerol-3-phosphate dehydrogenase [NAD(+)], cytoplasmic (GPD1)
2. Isotridecanoyl-CoA + Glycerol 3-phosphate => Coenzyme A + LPA(i-13:0/0:0); catalysed by Glycerol-3-phosphate acyltransferase 1, mitochondrial (GPAM)
3. Anteisotridecanoyl-CoA + LPA(i-13:0/0:0) => Coenzyme A + PA(i-13:0/a-13:0); catalysed by 1-acyl-sn-glycerol-3-phosphate acyltransferase epsilon (AGPAT5)
4. Cytidine triphosphate + PA(i-13:0/a-13:0) => CDP-DG(i-13:0/a-13:0) + Pyrophosphate; catalysed by Phosphatidate cytidylyltransferase 2 (CDS2); EC 2.7.7.41
5. CDP-DG(i-13:0/a-13:0) + Glycerol 3-phosphate => Cytidine monophosphate + PGP(i-13:0/a-13:0); catalysed by CDP-diacylglycerol--glycerol-3-phosphate 3-phosphatidyltransferase, mitochondrial (PGS1); EC 2.7.8.5
6. PGP(i-13:0/a-13:0) + Water => PG(i-13:0/a-13:0) + Phosphate; catalysed by Phosphatidylglycerophosphatase and protein-tyrosine phosphatase 1 (PTPMT1)
7. PG(i-13:0/a-13:0) + CDP-DG(18:2(9Z,11Z)/i-20:0) => Cytidine monophosphate + CL(i-13:0/a-13:0/18:2(9Z,11Z)/i-20:0); catalysed by Cardiolipin synthase (CRLS1)

## Linked pathways
Glycolysis via Dihydroxyacetone phosphate

## Proteins
Phosphatidate cytidylyltransferase 2 (CDS2, O95674); Cardiolipin synthase (CRLS1, Q9UJA2); CDP-diacylglycerol--glycerol-3-phosphate 3-phosphatidyltransferase, mitochondrial (PGS1, Q32NB8); Glycerol-3-phosphate acyltransferase 1, mitochondrial (GPAM, Q9HCL2); Glycerol-3-phosphate dehydrogenase [NAD(+)], cytoplasmic (GPD1, P21695); Phosphatidylglycerophosphatase and protein-tyrosine phosphatase 1 (PTPMT1, Q8WUK0); 1-acyl-sn-glycerol-3-phosphate acyltransferase epsilon (AGPAT5, Q9NUQ2)

## Metabolites
Anteisotridecanoyl-CoA; CDP-DG(18:2(9Z,11Z)/i-20:0); CDP-DG(i-13:0/a-13:0); CL(i-13:0/a-13:0/18:2(9Z,11Z)/i-20:0); Coenzyme A; Cytidine monophosphate; Cytidine triphosphate; Dihydroxyacetone phosphate; Glycerol 3-phosphate; Hydrogen Ion; Isotridecanoyl-CoA; LPA(i-13:0/0:0); NAD; NADH; PA(i-13:0/a-13:0); PG(i-13:0/a-13:0); PGP(i-13:0/a-13:0); Phosphate; Pyrophosphate; Water

## Description
Cardiolipin (CL) is an important component of the inner mitochondrial membrane where it constitutes about 20% of the total lipid composition. It is essential for the optimal function of numerous enzymes that are involved in mitochondrial energy metabolism. (Wikipedia) Cardiolipin biosynthesis occurs mainly in the mitochondria, but there also exists an alternative synthesis route for CDP-diacylglycerol that takes place in the endoplasmic reticulum. This second route may supplement this pathway. All membrane-localized enzymes are coloured dark green in the image. First, dihydroxyacetone phosphate (or glycerone phosphate) from glycolysis is used by the cytosolic enzyme glycerol-3-phosphate dehydrogenase [NAD(+)] to synthesize sn-glycerol 3-phosphate. Second, the mitochondrial outer membrane enzyme glycerol-3-phosphate acyltransferase esterifies an acyl-group to the sn-1 position of sn-glycerol 3-phosphate to form 1-acyl-sn-glycerol 3-phosphate (lysophosphatidic acid or LPA). Third, the enzyme 1-acyl-sn-glycerol-3-phosphate acyltransferase converts LPA into phosphatidic acid (PA or 1,2-diacyl-sn-glycerol 3-phosphate) by esterifying an acyl-group to the sn-2 position of the glycerol backbone. PA is then transferred to the inner mitochondrial membrane to continue cardiolipin synthesis. Fourth, magnesium-dependent phosphatidate cytidylyltransferase catalyzes the conversion of PA into CDP-diacylglycerol. Fifth, CDP-diacylglycerol--glycerol-3-phosphate 3-phosphatidyltransferase synthesizes phosphatidylglycerophosphate (PGP). Sixth, phosphatidylglycerophosphatase and protein-tyrosine phosphatase dephosphorylates PGP to form phosphatidylglycerol (PG). Last, cardiolipin synthase catalyzes the synthesis of cardiolipin by transferring a phosphatidyl group from a second CDP-diacylglycerol to PG. It requires a divalent metal cation cofactor. Newly synthesized cardiolipins undergo remodeling, a process carried out by the enzyme tafazzin. A mutated tafazzin gene disrupts this post-synthetic remodeling and causes Barth syndrome (BTHS), an X-linked human disease (PMID: 16973164). BTHS patients seem to lack acyl specificity and consequently, many potential cardiolipin species can exist (PMID: 16226238).

## References
PMID 16678169, PMID 21173190, PMID 22409430, PMID 18238778, PMID 16460752, PMID 24549054, PMID 7772607, PMID 14702039, PMID 17974005